KBase model GCF_000023605.1: Streptomycin biosynthesis
Organism: Pectobacterium carotovorum subsp. carotovorum PC1
5 reactions and 3 genes.
The model file names no subsystems; reactions are grouped by the subsystem or pathway that their identifiers have in BiGG, VMH, KEGG or MetaCyc, so a group may be only a fragment of its pathway.

reaction | equation | compartment | EC | gene rule | PMID
dTTP:alpha-D-glucose-1-phosphate thymidylyltransferase | Glucose-1-phosphate + TTP <=> PPi + dTDPglucose | cytosol | 2.7.7.24 | PC1_RS06515 | -
dTDPglucose 4,6-hydro-lyase | dTDPglucose => H2O + dTDP-4-oxo-6-deoxy-D-glucose | cytosol | 4.2.1.46 | PC1_RS19990 | -
dTDP-4-dehydro-6-deoxy-D-glucose 3,5-epimerase | dTDP-4-oxo-6-deoxy-D-glucose => dTDP-4-oxo-L-rhamnose | cytosol | 5.1.3.13 | - | -
dTDP-6-deoxy-L-mannose:NADP+ 4-oxidoreductase | NADPH + H+ + dTDP-4-oxo-L-rhamnose => NADP + dTDP-rhamnose | cytosol | 1.1.1.133 | - | -
1D-myo-Inositol 3-phosphate phosphohydrolase | H2O + Inositol 3-phosphate => Phosphate + L-Inositol | cytosol | 3.1.3.25 | PC1_RS15030 | -

Genes: PC1_RS19990, PC1_RS06515, PC1_RS15030